A KEGG organism pathway
Organism: Clostridium butyricum (Prokaryotes > Bacteria > Clostridia > Clostridium) (part 2 of 6)
Genes are placed on KEGG's reference pathway by orthology. The organism may not use every step.

[Reaction sequence 12]
6. Orotidine 5'-phosphate <=> UMP. Orotidine 5'-phosphate <=> UMP + CO2 (R00965, EC 4.1.1.23). Catalysed by orotidine-5'-phosphate decarboxylase: ATN24_06685.

[Reaction sequence 13]
1. L-Aspartate <=> 4-Phospho-L-aspartate. Reaction R00480 (ATN24_06315, ATN24_07695), as in step 1 of reaction sequence 6.
2. 4-Phospho-L-aspartate <=> L-Aspartate 4-semialdehyde. Reaction R02291 (ATN24_11665), as in step 2 of reaction sequence 6.
3. L-Aspartate 4-semialdehyde <=> L-Homoserine. L-Homoserine + NAD+ <=> L-Aspartate 4-semialdehyde + NADH + H+ (R01773, EC 1.1.1.3). Catalysed by homoserine dehydrogenase: ATN24_12630. Alternatively: L-Homoserine + NADP+ <=> L-Aspartate 4-semialdehyde + NADPH + H+ (R01775, EC 1.1.1.3). Catalysed by homoserine dehydrogenase: ATN24_12630.
4. L-Homoserine <=> O-Phospho-L-homoserine. ATP + L-Homoserine <=> ADP + O-Phospho-L-homoserine (R01771, EC 2.7.1.39). Catalysed by homoserine kinase: ATN24_14075.
5. O-Phospho-L-homoserine <=> L-Threonine. O-Phospho-L-homoserine + H2O <=> L-Threonine + Orthophosphate (R01466, EC 4.2.3.1). Catalysed by threonine synthase: ATN24_14080.

[Reaction sequence 14]
1. UDP <=> dUDP. Reaction R02018 (ATN24_02645, ATN24_02650), as in step 7 of reaction sequence 8.
2. dUDP <=> dUTP. Reaction R02331 (ATN24_06175), as in step 8 of reaction sequence 8.
3. dUTP <=> dUMP. dUTP + H2O <=> dUMP + Diphosphate (R02100, EC 3.6.1.23). Catalysed by dUTP diphosphatase: ATN24_04660.
4. dUMP <=> dTMP. dUMP + 5,10-Methylenetetrahydrofolate <=> Dihydrofolate + dTMP (R02101, EC 2.1.1.45). Catalysed by thymidylate synthase: ATN24_00615.
5. dTMP <=> dTDP. ATP + dTMP <=> ADP + dTDP (R02094, EC 2.7.4.9). Catalysed by dTMP kinase: ATN24_02215.
6. dTDP <=> dTTP. ATP + dTDP <=> ADP + dTTP (R02093, EC 2.7.4.6). Catalysed by nucleoside-diphosphate kinase: ATN24_06175.

[Reaction sequence 15]
1. L-Glutamate <=> N-Acetyl-L-glutamate. Acetyl-CoA + L-Glutamate <=> CoA + N-Acetyl-L-glutamate (R00259, EC 2.3.1.1). Catalysed by glutamate N-acetyltransferase / amino-acid N-acetyltransferase: ATN24_15215.
2. N-Acetyl-L-glutamate <=> N-Acetyl-L-glutamate 5-phosphate. ATP + N-Acetyl-L-glutamate <=> ADP + N-Acetyl-L-glutamate 5-phosphate (R02649, EC 2.7.2.8). Catalysed by acetylglutamate kinase: ATN24_15220.
3. N-Acetyl-L-glutamate 5-phosphate <=> N-Acetyl-L-glutamate 5-semialdehyde. N-Acetyl-L-glutamate 5-semialdehyde + Orthophosphate + NADP+ <=> N-Acetyl-L-glutamate 5-phosphate + NADPH + H+ (R03443, EC 1.2.1.38). Catalysed by N-acetyl-gamma-glutamyl-phosphate reductase: argC (ATN24_15205).
4. N-Acetyl-L-glutamate 5-semialdehyde <=> N-Acetylornithine. N-Acetylornithine + 2-Oxoglutarate <=> N-Acetyl-L-glutamate 5-semialdehyde + L-Glutamate (R02283, EC 2.6.1.11). Catalysed by acetylornithine/N-succinyldiaminopimelate aminotransferase: ATN24_08330, ATN24_15225.
5. N-Acetylornithine <=> L-Ornithine. N-Acetylornithine + L-Glutamate <=> L-Ornithine + N-Acetyl-L-glutamate (R02282, EC 2.3.1.35). Catalysed by glutamate N-acetyltransferase / amino-acid N-acetyltransferase: ATN24_15215.

[Reaction sequence 16]
1. IMP <=> Xanthosine 5'-phosphate. IMP + NAD+ + H2O <=> Xanthosine 5'-phosphate + NADH + H+ (R01130, EC 1.1.1.205). Catalysed by IMP dehydrogenase: ATN24_03205.
2. Xanthosine 5'-phosphate <=> GMP. ATP + Xanthosine 5'-phosphate + Ammonia <=> AMP + Diphosphate + GMP (R01230, EC 6.3.5.2). Catalysed by GMP synthase (glutamine-hydrolysing): ATN24_03210. Alternatively: ATP + Xanthosine 5'-phosphate + L-Glutamine + H2O <=> AMP + Diphosphate + GMP + L-Glutamate (R01231, EC 6.3.5.2). Catalysed by GMP synthase (glutamine-hydrolysing): ATN24_03210.
3. GMP <=> GDP. ATP + GMP <=> ADP + GDP (R00332, EC 2.7.4.8). Catalysed by guanylate kinase: ATN24_07340.
4. GDP <=> GTP. ATP + GDP <=> ADP + GTP (R00330, EC 2.7.4.6). Catalysed by nucleoside-diphosphate kinase: ATN24_06175.

[Reaction sequence 17]
1. UMP <=> UDP. ATP + UMP <=> ADP + UDP (R00158, EC 2.7.4.22). Catalysed by uridylate kinase: pyrH (ATN24_07585).
2. UDP <=> UTP. ATP + UDP <=> ADP + UTP (R00156, EC 2.7.4.6). Catalysed by nucleoside-diphosphate kinase: ATN24_06175.
3. UTP <=> CTP. ATP + UTP + Ammonia <=> ADP + Orthophosphate + CTP (R00571, EC 6.3.4.2). Catalysed by CTP synthase: ATN24_03710. Alternatively: ATP + UTP + L-Glutamine + H2O <=> ADP + Orthophosphate + CTP + L-Glutamate (R00573, EC 6.3.4.2). Catalysed by CTP synthase: ATN24_03710.
4. CTP <=> CDP. ATP + CDP <=> ADP + CTP (R00570, EC 2.7.4.6). Catalysed by nucleoside-diphosphate kinase: ATN24_06175.

[Reaction sequence 18]
1. L-Aspartate <=> Iminoaspartate. L-Aspartate + Oxygen <=> Iminoaspartate + Hydrogen peroxide (R00481, EC 1.4.3.16). Catalysed by L-aspartate oxidase: ATN24_05540.
2. Iminoaspartate <=> Quinolinate. Quinolinate + 2 H2O + Orthophosphate <=> Iminoaspartate + Glycerone phosphate (R04292, EC 2.5.1.72). Catalysed by quinolinate synthase: ATN24_05535.
3. Quinolinate <=> Nicotinate D-ribonucleotide. Nicotinate D-ribonucleotide + Diphosphate + CO2 <=> Quinolinate + 5-Phospho-alpha-D-ribose 1-diphosphate (R03348, EC 2.4.2.19). Catalysed by nicotinate-nucleotide pyrophosphorylase (carboxylating): ATN24_05545.
4. Nicotinate D-ribonucleotide <=> Deamino-NAD+. ATP + Nicotinate D-ribonucleotide <=> Diphosphate + Deamino-NAD+ (R03005, EC 2.7.7.18). Catalysed by nicotinate-nucleotide adenylyltransferase: ATN24_04215.
5. Deamino-NAD+ <=> NAD+. ATP + Deamino-NAD+ + L-Glutamine + H2O <=> AMP + Diphosphate + NAD+ + L-Glutamate (R00257, EC 6.3.5.1). Catalysed by NAD+ synthase (glutamine-hydrolysing): ATN24_06895.

[Reaction sequence 19]
1. L-Valine <=> 3-Methyl-2-oxobutanoic acid. Reaction R01214 (ATN24_04820, ATN24_06890), as in step 5 of reaction sequence 3.
2. 3-Methyl-2-oxobutanoic acid <=> 2-Dehydropantoate. 5,10-Methylenetetrahydrofolate + 3-Methyl-2-oxobutanoic acid + H2O <=> Tetrahydrofolate + 2-Dehydropantoate (R01226, EC 2.1.2.11). Catalysed by 3-methyl-2-oxobutanoate hydroxymethyltransferase: ATN24_09950.
3. 2-Dehydropantoate <=> (R)-Pantoate. (R)-Pantoate + NADP+ <=> 2-Dehydropantoate + NADPH + H+ (R02472, EC 1.1.1.169). Catalysed by 2-dehydropantoate 2-reductase: ATN24_19240.
4. New starting compound: L-Aspartate <=> beta-Alanine. L-Aspartate <=> beta-Alanine + CO2 (R00489, EC 4.1.1.11). Catalysed by aspartate 1-decarboxylase: ATN24_09940.
5. (R)-Pantoate + beta-Alanine <=> Pantothenate. ATP + (R)-Pantoate + beta-Alanine <=> AMP + Diphosphate + Pantothenate (R02473, EC 6.3.2.1). Catalysed by pantoate--beta-alanine ligase: ATN24_09945.

[Reaction sequence 20]
1. D-Fructose 6-phosphate + D-Glyceraldehyde 3-phosphate <=> D-Erythrose 4-phosphate + D-Xylulose 5-phosphate (R01067, EC 2.2.1.1). Catalysed by transketolase: ATN24_00160, ATN24_00165, ATN24_14335, ATN24_14340, ATN24_14390, ATN24_14395, ATN24_14855, ATN24_18370.
2. D-Erythrose 4-phosphate + D-Fructose 6-phosphate <=> Sedoheptulose 7-phosphate + D-Glyceraldehyde 3-phosphate. Sedoheptulose 7-phosphate + D-Glyceraldehyde 3-phosphate <=> D-Erythrose 4-phosphate + D-Fructose 6-phosphate (R08575, EC 2.2.1.2). Catalysed by transaldolase: ATN24_14325, ATN24_14385, ATN24_14860, ATN24_17800, ATN24_18365.
3. Sedoheptulose 7-phosphate + D-Glyceraldehyde 3-phosphate <=> D-Ribose 5-phosphate + D-Xylulose 5-phosphate (R01641, EC 2.2.1.1). Catalysed by transketolase: ATN24_00160, ATN24_00165, ATN24_14335, ATN24_14340, ATN24_14390, ATN24_14395, ATN24_14855, ATN24_18370.
4. D-Xylulose 5-phosphate <=> D-Ribulose 5-phosphate. D-Ribulose 5-phosphate <=> D-Xylulose 5-phosphate (R01529, EC 5.1.3.1). Catalysed by ribulose-phosphate 3-epimerase: ATN24_07395, ATN24_14380.
5. D-Ribulose 5-phosphate <=> D-Ribose 5-phosphate. D-Ribose 5-phosphate <=> D-Ribulose 5-phosphate (R01056, EC 5.3.1.6). Catalysed by ribose 5-phosphate isomerase A: ATN24_17900; ribose 5-phosphate isomerase B: ATN24_03755.

[Reaction sequence 21]
1. Pantothenate <=> D-4'-Phosphopantothenate. ATP + Pantothenate <=> ADP + D-4'-Phosphopantothenate (R03018, EC 2.7.1.33). Catalysed by type III pantothenate kinase: ATN24_02110.
2. D-4'-Phosphopantothenate <=> (R)-4'-Phosphopantothenoyl-L-cysteine. CTP + D-4'-Phosphopantothenate + L-Cysteine <=> CMP + Diphosphate + (R)-4'-Phosphopantothenoyl-L-cysteine (R04231, EC 6.3.2.5). Catalysed by phosphopantothenoylcysteine decarboxylase / phosphopantothenate---cysteine ligase: ATN24_07350.
3. (R)-4'-Phosphopantothenoyl-L-cysteine <=> Pantetheine 4'-phosphate. (R)-4'-Phosphopantothenoyl-L-cysteine <=> Pantetheine 4'-phosphate + CO2 (R03269, EC 4.1.1.36). Catalysed by phosphopantothenoylcysteine decarboxylase / phosphopantothenate---cysteine ligase: ATN24_07350.
4. Pantetheine 4'-phosphate <=> Dephospho-CoA. ATP + Pantetheine 4'-phosphate <=> Diphosphate + Dephospho-CoA (R03035, EC 2.7.7.3). Catalysed by pantetheine-phosphate adenylyltransferase: coaD (ATN24_07435).
5. Dephospho-CoA <=> CoA. ATP + Dephospho-CoA <=> ADP + CoA (R00130, EC 2.7.1.24). Catalysed by dephospho-CoA kinase: ATN24_06400.

[Reaction sequence 22]
1. D-Galacturonate <=> D-Tagaturonate (R01983, EC 5.3.1.12). Catalysed by glucuronate isomerase: ATN24_11475.
2. D-Tagaturonate <=> D-Altronate. D-Altronate + NAD+ <=> D-Tagaturonate + NADH + H+ (R02555, EC 1.1.1.58). Catalysed by tagaturonate reductase: ATN24_11460.
3. D-Altronate <=> 2-Dehydro-3-deoxy-D-gluconate. D-Altronate <=> 2-Dehydro-3-deoxy-D-gluconate + H2O (R01540, EC 4.2.1.7). Catalysed by altronate hydrolase: ATN24_11455.
4. 2-Dehydro-3-deoxy-D-gluconate <=> 2-Dehydro-3-deoxy-6-phospho-D-gluconate. ATP + 2-Dehydro-3-deoxy-D-gluconate <=> ADP + 2-Dehydro-3-deoxy-6-phospho-D-gluconate (R01541, EC 2.7.1.45). Catalysed by 2-dehydro-3-deoxygluconokinase: ATN24_11465, ATN24_13295.
5. 2-Dehydro-3-deoxy-6-phospho-D-gluconate <=> Pyruvate + D-Glyceraldehyde 3-phosphate. 2-Dehydro-3-deoxy-6-phospho-D-gluconate <=> D-Glyceraldehyde 3-phosphate + Pyruvate (R05605, EC 4.1.2.14). Catalysed by 2-dehydro-3-deoxyphosphogluconate aldolase / (4S)-4-hydroxy-2-oxoglutarate aldolase: ATN24_11470, ATN24_13290.

[Reaction sequence 23]
1. IMP <=> N6-(1,2-Dicarboxyethyl)-AMP. GTP + IMP + L-Aspartate <=> GDP + Orthophosphate + N6-(1,2-Dicarboxyethyl)-AMP (R01135, EC 6.3.4.4). Catalysed by adenylosuccinate synthase: ATN24_01270.
2. N6-(1,2-Dicarboxyethyl)-AMP <=> AMP. N6-(1,2-Dicarboxyethyl)-AMP <=> Fumarate + AMP (R01083, EC 4.3.2.2). Catalysed by adenylosuccinate lyase: ATN24_07770.
3. AMP <=> ADP. ATP + AMP <=> 2 ADP (R00127, EC 2.7.4.3). Catalysed by adenylate kinase: ATN24_02525.
4. ADP <=> ATP. ATP + NDP <=> ADP + Nucleoside triphosphate (R00331, EC 2.7.4.6). Catalysed by nucleoside-diphosphate kinase: ATN24_06175.

[Reaction sequence 24]
1. L-Arginine <=> Agmatine. L-Arginine <=> Agmatine + CO2 (R00566, EC 4.1.1.19). Catalysed by arginine decarboxylase: ATN24_14675.
2. Agmatine <=> Putrescine. Agmatine + H2O <=> Putrescine + Urea (R01157, EC 3.5.3.11). Catalysed by agmatinase: ATN24_14655, ATN24_15105.
3. New starting compound: S-Adenosyl-L-methionine <=> S-Adenosylmethioninamine. S-Adenosyl-L-methionine + H+ <=> S-Adenosylmethioninamine + CO2 (R00178, EC 4.1.1.50). Catalysed by S-adenosylmethionine decarboxylase: ATN24_14680.
4. S-Adenosylmethioninamine + Putrescine <=> Spermidine. S-Adenosylmethioninamine + Putrescine <=> 5'-Methylthioadenosine + Spermidine (R01920, EC 2.5.1.16). Catalysed by spermidine synthase: ATN24_14670.

[Reaction sequence 25]
1. Tetrahydrofolate <=> 5,10-Methylenetetrahydrofolate. 5,10-Methylenetetrahydrofolate + Glycine + H2O <=> Tetrahydrofolate + L-Serine (R00945, EC 2.1.2.1). Catalysed by glycine hydroxymethyltransferase: ATN24_12420.
2. 5,10-Methylenetetrahydrofolate <=> 5,10-Methenyltetrahydrofolate. 5,10-Methylenetetrahydrofolate + NADP+ <=> 5,10-Methenyltetrahydrofolate + NADPH (R01220, EC 1.5.1.5). Catalysed by methylenetetrahydrofolate dehydrogenase (NADP+) / methenyltetrahydrofolate cyclohydrolase: ATN24_12015.
3. 5,10-Methenyltetrahydrofolate <=> 10-Formyltetrahydrofolate. 5,10-Methenyltetrahydrofolate + H2O <=> 10-Formyltetrahydrofolate + H+ (R01655, EC 3.5.4.9). Catalysed by methylenetetrahydrofolate dehydrogenase (NADP+) / methenyltetrahydrofolate cyclohydrolase: ATN24_12015; methenyltetrahydrofolate cyclohydrolase: ATN24_06625.
4. 10-Formyltetrahydrofolate <=> Tetrahydrofolate. Tetrahydrofolate + Formate + ATP <=> ADP + Orthophosphate + 10-Formyltetrahydrofolate (R00943, EC 6.3.4.3). Catalysed by formate--tetrahydrofolate ligase: ATN24_02105.

[Reaction sequence 26]
1. D-Galactose <=> alpha-D-Galactose (R10619, EC 5.1.3.3). Catalysed by aldose 1-epimerase: ATN24_14600, ATN24_14880.
2. alpha-D-Galactose <=> alpha-D-Galactose 1-phosphate. ATP + alpha-D-Galactose <=> ADP + alpha-D-Galactose 1-phosphate (R01092, EC 2.7.1.6). Catalysed by galactokinase: ATN24_14765.
3. alpha-D-Galactose 1-phosphate + UDP-glucose <=> UDP-alpha-D-galactose + D-Glucose 1-phosphate. UDP-glucose + alpha-D-Galactose 1-phosphate <=> D-Glucose 1-phosphate + UDP-alpha-D-galactose (R00955, EC 2.7.7.12). Catalysed by UDPglucose--hexose-1-phosphate uridylyltransferase: ATN24_14775.
4. UDP-alpha-D-galactose <=> UDP-glucose. UDP-glucose <=> UDP-alpha-D-galactose (R00291, EC 5.1.3.2). Catalysed by UDP-glucose 4-epimerase: ATN24_14770, ATN24_16300.

[Reaction sequence 27]
1. 3-Methyl-2-oxobutanoic acid + Acetyl-CoA <=> alpha-Isopropylmalate. alpha-Isopropylmalate + CoA <=> Acetyl-CoA + 3-Methyl-2-oxobutanoic acid + H2O (R01213, EC 2.3.3.13). Catalysed by 2-isopropylmalate synthase: ATN24_02760, ATN24_09560.
2. alpha-Isopropylmalate => (2R,3S)-3-Isopropylmalate. alpha-Isopropylmalate <=> 2-Isopropylmaleate + H2O (R03968, EC 4.2.1.33). Catalysed by 3-isopropylmalate/(R)-2-methylmalate dehydratase large subunit: ATN24_02765; 3-isopropylmalate/(R)-2-methylmalate dehydratase small subunit: leuD (ATN24_02770). Then: (2R,3S)-3-Isopropylmalate <=> 2-Isopropylmaleate + H2O (R04001, EC 4.2.1.33). Catalysed by 3-isopropylmalate/(R)-2-methylmalate dehydratase large subunit: ATN24_02765; 3-isopropylmalate/(R)-2-methylmalate dehydratase small subunit: leuD.
3. (2R,3S)-3-Isopropylmalate <=> 4-Methyl-2-oxopentanoate. (2R,3S)-3-Isopropylmalate + NAD+ <=> (2S)-2-Isopropyl-3-oxosuccinate + NADH + H+ (R04426, EC 1.1.1.85). Catalysed by 3-isopropylmalate dehydrogenase: ATN24_02775. Then: 4-Methyl-2-oxopentanoate + CO2 <=> (2S)-2-Isopropyl-3-oxosuccinate (R01652). Non-enzymatic.

[Reaction sequence 28 (genes listed for only part of it)]
1. Acetyl-CoA <=> Malonyl-CoA. ATP + Acetyl-CoA + HCO3- <=> ADP + Orthophosphate + Malonyl-CoA (R00742, EC 6.4.1.2). Catalysed by acetyl-CoA carboxylase, biotin carboxylase subunit: ATN24_05920, ATN24_07075; acetyl-CoA carboxylase carboxyl transferase subunit alpha: ATN24_07085; acetyl-CoA carboxylase carboxyl transferase subunit beta: ATN24_07080; acetyl-CoA carboxylase biotin carboxyl carrier protein: ATN24_05915.
2. Malonyl-CoA <=> Malonyl-[acyl-carrier protein]. Malonyl-CoA + Acyl-carrier protein <=> CoA + Malonyl-[acyl-carrier protein] (R01626, EC 2.3.1.39). Catalysed by [acyl-carrier-protein] S-malonyltransferase: ATN24_07050.
3. From the substrate of step 1: Acetyl-CoA <=> Acetyl-[acyl-carrier protein]. Reaction R01624. No gene is listed for this step.
4. Acetyl-[acyl-carrier protein] + Malonyl-[acyl-carrier protein] <=> Acetoacetyl-[acp]. Reaction R04355 (ATN24_07060), as in step 1 of reaction sequence 1.
Alternative to steps 3-4: Acetyl-CoA + Malonyl-[acyl-carrier protein] <=> Acetoacetyl-[acp]. Acetyl-CoA + Malonyl-[acyl-carrier protein] <=> Acetoacetyl-[acp] + CoA + CO2 (R10707, EC 2.3.1.180). Catalysed by 3-oxoacyl-[acyl-carrier-protein] synthase III: ATN24_07035.

[Reaction sequence 29]
1. D-Glucose 1-phosphate <=> dTDP-glucose. dTTP + D-Glucose 1-phosphate <=> Diphosphate + dTDP-glucose (R02328, EC 2.7.7.24). Catalysed by glucose-1-phosphate thymidylyltransferase: ATN24_12720, ATN24_16545.
2. dTDP-glucose <=> dTDP-4-oxo-6-deoxy-D-glucose. dTDP-glucose <=> dTDP-4-oxo-6-deoxy-D-glucose + H2O (R06513, EC 4.2.1.46). Catalysed by dTDP-glucose 4,6-dehydratase: ATN24_12705, ATN24_16535.
3. dTDP-4-oxo-6-deoxy-D-glucose <=> dTDP-4-dehydro-beta-L-rhamnose (R06514, EC 5.1.3.13). Catalysed by dTDP-4-dehydrorhamnose 3,5-epimerase: ATN24_12715, ATN24_16540.
4. dTDP-4-dehydro-beta-L-rhamnose <=> dTDP-L-rhamnose. dTDP-L-rhamnose + NADP+ <=> dTDP-4-dehydro-beta-L-rhamnose + NADPH + H+ (R02777, EC 1.1.1.133). Catalysed by dTDP-4-dehydrorhamnose reductase: ATN24_12710, ATN24_16525, ATN24_19745.

[Reaction sequence 30]
1. 5-(2-Hydroxyethyl)-4-methylthiazole <=> 4-Methyl-5-(2-phosphooxyethyl)thiazole. ATP + 5-(2-Hydroxyethyl)-4-methylthiazole <=> ADP + 4-Methyl-5-(2-phosphooxyethyl)thiazole (R04448, EC 2.7.1.50). Catalysed by hydroxyethylthiazole kinase: ATN24_14920.
2. New starting compound: 4-Amino-5-hydroxymethyl-2-methylpyrimidine <=> 4-Amino-2-methyl-5-(phosphooxymethyl)pyrimidine. ATP + 4-Amino-5-hydroxymethyl-2-methylpyrimidine <=> ADP + 4-Amino-2-methyl-5-(phosphooxymethyl)pyrimidine (R03471, EC 2.7.1.49). Catalysed by hydroxymethylpyrimidine/phosphomethylpyrimidine kinase: ATN24_14930.
3. 4-Amino-2-methyl-5-(phosphooxymethyl)pyrimidine <=> 4-Amino-5-hydroxymethyl-2-methylpyrimidine diphosphate. ATP + 4-Amino-2-methyl-5-(phosphooxymethyl)pyrimidine <=> ADP + 4-Amino-5-hydroxymethyl-2-methylpyrimidine diphosphate (R04509, EC 2.7.4.7). Catalysed by hydroxymethylpyrimidine/phosphomethylpyrimidine kinase: ATN24_14930.
4. 4-Amino-5-hydroxymethyl-2-methylpyrimidine diphosphate + 4-Methyl-5-(2-phosphooxyethyl)thiazole <=> Thiamin monophosphate. 4-Amino-5-hydroxymethyl-2-methylpyrimidine diphosphate + 4-Methyl-5-(2-phosphooxyethyl)thiazole <=> Diphosphate + Thiamin monophosphate (R03223, EC 2.5.1.3). Catalysed by thiamine-phosphate pyrophosphorylase: ATN24_14915.

[Reaction sequence 31]
1. 3-Phospho-D-glycerate <=> 3-Phosphonooxypyruvate. 3-Phospho-D-glycerate + NAD+ <=> 3-Phosphonooxypyruvate + NADH + H+ (R01513, EC 1.1.1.95). Catalysed by D-3-phosphoglycerate dehydrogenase / 2-oxoglutarate reductase: ATN24_00565.
2. 3-Phosphonooxypyruvate <=> O-Phospho-L-serine. O-Phospho-L-serine + 2-Oxoglutarate <=> 3-Phosphonooxypyruvate + L-Glutamate (R04173, EC 2.6.1.52). Catalysed by phosphoserine aminotransferase: ATN24_00570.
3. O-Phospho-L-serine <=> L-Serine. O-Phospho-L-serine + H2O <=> L-Serine + Orthophosphate (R00582, EC 3.1.3.3). Catalysed by phosphoserine phosphatase: ATN24_11140.

[Reaction sequence 32]
1. L-Glutamate <=> L-Glutamyl 5-phosphate. ATP + L-Glutamate <=> ADP + L-Glutamyl 5-phosphate (R00239, EC 2.7.2.11). Catalysed by glutamate 5-kinase: ATN24_01625.
2. L-Glutamyl 5-phosphate <=> L-Glutamate 5-semialdehyde. L-Glutamate 5-semialdehyde + Orthophosphate + NADP+ <=> L-Glutamyl 5-phosphate + NADPH + H+ (R03313, EC 1.2.1.41). Catalysed by glutamate-5-semialdehyde dehydrogenase: proA (ATN24_01630).
3. L-Glutamate 5-semialdehyde <=> (S)-1-Pyrroline-5-carboxylate. L-Glutamate 5-semialdehyde <=> (S)-1-Pyrroline-5-carboxylate + H2O (R03314). Non-enzymatic.
4. (S)-1-Pyrroline-5-carboxylate <=> L-Proline. L-Proline + NADP+ <=> (S)-1-Pyrroline-5-carboxylate + NADPH + H+ (R01251, EC 1.5.1.2). Catalysed by pyrroline-5-carboxylate reductase: ATN24_01290.

[Reaction sequence 33]
1. Phosphatidate <=> CDP-diacylglycerol. CTP + Phosphatidate <=> Diphosphate + CDP-diacylglycerol (R01799, EC 2.7.7.41). Catalysed by phosphatidate cytidylyltransferase: ATN24_07600.
2. CDP-diacylglycerol <=> Phosphatidylserine. CDP-diacylglycerol + L-Serine <=> CMP + Phosphatidylserine (R01800, EC 2.7.8.8). Catalysed by CDP-diacylglycerol---serine O-phosphatidyltransferase: ATN24_04345, ATN24_06060.
3. Phosphatidylserine <=> Phosphatidylethanolamine. Phosphatidylserine <=> Phosphatidylethanolamine + CO2 (R02055, EC 4.1.1.65). Catalysed by phosphatidylserine decarboxylase: ATN24_01580.

[Reaction sequence 34]
1. Carbamoyl phosphate + L-Ornithine <=> L-Citrulline. Carbamoyl phosphate + L-Ornithine <=> Orthophosphate + L-Citrulline (R01398, EC 2.1.3.3). Catalysed by ornithine carbamoyltransferase: ATN24_08705, ATN24_15230.
2. L-Citrulline + L-Aspartate <=> N-(L-Arginino)succinate. ATP + L-Citrulline + L-Aspartate <=> AMP + Diphosphate + N-(L-Arginino)succinate (R01954, EC 6.3.4.5). Catalysed by argininosuccinate synthase: ATN24_15195.
3. N-(L-Arginino)succinate <=> L-Arginine + Fumarate. N-(L-Arginino)succinate <=> Fumarate + L-Arginine (R01086, EC 4.3.2.1). Catalysed by argininosuccinate lyase: ATN24_15200.

[Reaction sequence 35 (genes listed for only part of it)]
1. D-Glucose 1-phosphate <=> UDP-glucose. Reaction R00289. No gene is listed for this step.
2. UDP-glucose <=> Amylose. Reaction R00292. No gene is listed for this step.
3. From the substrate of step 1: D-Glucose 1-phosphate <=> ADP-glucose. ATP + D-Glucose 1-phosphate <=> Diphosphate + ADP-glucose (R00948, EC 2.7.7.27). Catalysed by glucose-1-phosphate adenylyltransferase: ATN24_00460, glgC (ATN24_00465).
4. ADP-glucose <=> Amylose. ADP-glucose + Amylose <=> ADP + Amylose (R02421, EC 2.4.1.21). Catalysed by starch synthase: ATN24_00475.
5. Amylose <=> Starch (R02110, EC 2.4.1.18). Catalysed by 1,4-alpha-glucan branching enzyme: ATN24_00480, ATN24_12980.

[Reaction sequence 36]
1. L-Serine <=> O-Acetyl-L-serine. L-Serine + Acetyl-CoA <=> O-Acetyl-L-serine + CoA (R00586, EC 2.3.1.30). Catalysed by serine O-acetyltransferase: ATN24_04380.
2. O-Acetyl-L-serine + Hydrogen sulfide <=> L-Cysteine. O-Acetyl-L-serine + Hydrogen sulfide <=> L-Cysteine + Acetate (R00897, EC 2.5.1.47). Catalysed by cysteine synthase: ATN24_04375, ATN24_11125.

[Reaction sequence 37 (genes listed for only part of it)]
1. Putrescine <=> N-Acetylputrescine. Reaction R01156. No gene is listed for this step.
2. N-Acetylputrescine <=> N4-Acetylaminobutanal. N-Acetylputrescine + H2O + Oxygen <=> N4-Acetylaminobutanal + Ammonia + Hydrogen peroxide (R04025, EC 1.4.3.4). Catalysed by monoamine oxidase: ATN24_10645.
3. N4-Acetylaminobutanal <=> 4-Acetamidobutanoate. N4-Acetylaminobutanal + NAD+ + H2O <=> 4-Acetamidobutanoate + NADH + H+ (R05050, EC 1.2.1.3). Catalysed by aldehyde dehydrogenase (NAD+): ATN24_12345.
4. 4-Acetamidobutanoate <=> 4-Aminobutanoate. Reaction R01987. No gene is listed for this step.

[Reaction sequence 38]
1. Acetyl-CoA <=> Acetyl phosphate. Acetyl-CoA + Orthophosphate <=> CoA + Acetyl phosphate (R00230, EC 2.3.1.8). Catalysed by phosphate acetyltransferase: ATN24_07455.
2. Acetyl phosphate <=> Acetate. ATP + Acetate <=> ADP + Acetyl phosphate (R00315, EC 2.7.2.1). Catalysed by acetate kinase: ATN24_07460.

[Reaction sequence 39]
1. Starch <=> D-Glucose 1-phosphate. Starch + Orthophosphate <=> Amylose + D-Glucose 1-phosphate (R02111, EC 2.4.1.1). Catalysed by glycogen phosphorylase: ATN24_02930, ATN24_05395; 4-alpha-glucanotransferase: ATN24_02810, ATN24_05390; pullulanase: ATN24_05780, ATN24_08185, ATN24_08575.
2. D-Glucose 1-phosphate <=> D-Glucose 6-phosphate (R08639, EC 5.4.2.2). Catalysed by phosphoglucomutase: ATN24_06590.

[Reaction sequence 40 (genes listed for only part of it)]
1. GTP <=> Formamidopyrimidine nucleoside triphosphate. Reaction R00428 (ATN24_08600), as in step 1 of reaction sequence 9.
2. Formamidopyrimidine nucleoside triphosphate <=> 2,5-Diaminopyrimidine nucleoside triphosphate. Reaction R05046 (ATN24_08600), as in step 2 of reaction sequence 9.
3. 2,5-Diaminopyrimidine nucleoside triphosphate <=> 2,5-Diamino-6-(5'-triphosphoryl-3',4'-trihydroxy-2'-oxopentyl)-amino-4-oxopyrimidine. Reaction R05048 (ATN24_08600), as in step 3 of reaction sequence 9.
4. 2,5-Diamino-6-(5'-triphosphoryl-3',4'-trihydroxy-2'-oxopentyl)-amino-4-oxopyrimidine <=> 7,8-Dihydroneopterin 3'-triphosphate. Reaction R04639 (ATN24_08600), as in step 4 of reaction sequence 9.
5. 7,8-Dihydroneopterin 3'-triphosphate <=> Dihydroneopterin phosphate. Reaction R04638. No gene is listed for this step.
6. Dihydroneopterin phosphate <=> 7,8-Dihydroneopterin. Reaction R04621. No gene is listed for this step.
Alternative to steps 5-6: 7,8-Dihydroneopterin 3'-triphosphate <=> 7,8-Dihydroneopterin. 7,8-Dihydroneopterin 3'-triphosphate + 3 H2O <=> 7,8-Dihydroneopterin + 3 Orthophosphate (R04620, EC 3.1.3.1). Catalysed by alkaline phosphatase: ATN24_14690.
7. 7,8-Dihydroneopterin <=> 6-(Hydroxymethyl)-7,8-dihydropterin. 7,8-Dihydroneopterin <=> Glycolaldehyde + 6-(Hydroxymethyl)-7,8-dihydropterin (R03504, EC 4.1.2.25). Catalysed by dihydroneopterin aldolase / 2-amino-4-hydroxy-6-hydroxymethyldihydropteridine diphosphokinase: ATN24_16675.
8. 6-(Hydroxymethyl)-7,8-dihydropterin <=> 6-Hydroxymethyl-7,8-dihydropterin diphosphate. ATP + 6-(Hydroxymethyl)-7,8-dihydropterin <=> AMP + 6-Hydroxymethyl-7,8-dihydropterin diphosphate (R03503, EC 2.7.6.3). Catalysed by dihydroneopterin aldolase / 2-amino-4-hydroxy-6-hydroxymethyldihydropteridine diphosphokinase: ATN24_16675.
9. From the product of step 7: 6-(Hydroxymethyl)-7,8-dihydropterin <=> Dihydropteroate. 6-(Hydroxymethyl)-7,8-dihydropterin + 4-Aminobenzoate <=> Dihydropteroate + H2O (R03066, EC 2.5.1.15). Catalysed by dihydropteroate synthase: ATN24_16680.
10. From the product of step 8: 6-Hydroxymethyl-7,8-dihydropterin diphosphate <=> Dihydropteroate. 6-Hydroxymethyl-7,8-dihydropterin diphosphate + 4-Aminobenzoate <=> Diphosphate + Dihydropteroate (R03067, EC 2.5.1.15). Catalysed by dihydropteroate synthase: ATN24_16680.
11. Dihydropteroate <=> Dihydrofolate. ATP + Dihydropteroate + L-Glutamate <=> ADP + Orthophosphate + Dihydrofolate (R02237, EC 6.3.2.12, 6.3.2.17). Catalysed by dihydrofolate synthase / folylpolyglutamate synthase: ATN24_08150.
12. Dihydrofolate <=> Tetrahydrofolate. Tetrahydrofolate + NAD+ <=> Dihydrofolate + NADH + H+ (R00936, EC 1.5.1.3). Catalysed by dihydrofolate reductase: ATN24_00620. Alternatively: Tetrahydrofolate + NADP+ <=> Dihydrofolate + NADPH + H+ (R00939, EC 1.5.1.3). Catalysed by dihydrofolate reductase: ATN24_00620.

[Reaction sequence 41 (genes listed for only part of it)]
1. CO2 + D-Ribulose 1,5-bisphosphate <=> 3-Phospho-D-glycerate. Reaction R00024. No gene is listed for this step.
2. 3-Phospho-D-glycerate <=> 3-Phospho-D-glyceroyl phosphate. Reaction R01512 (pgk), as in step 7 of reaction sequence 5.
3. 3-Phospho-D-glyceroyl phosphate <=> D-Glyceraldehyde 3-phosphate. Reaction R01061 (ATN24_04445), as in step 6 of reaction sequence 5.
4. D-Glyceraldehyde 3-phosphate <=> Glycerone phosphate. Reaction R01015 (ATN24_04455), as in step 5 of reaction sequence 5.
5. D-Glyceraldehyde 3-phosphate + Glycerone phosphate <=> D-Fructose 1,6-bisphosphate. Reaction R01068 (ATN24_10070), as in step 4 of reaction sequence 5.
6. D-Fructose 1,6-bisphosphate <=> D-Fructose 6-phosphate. D-Fructose 1,6-bisphosphate + H2O <=> D-Fructose 6-phosphate + Orthophosphate (R00762, EC 3.1.3.11). Catalysed by fructose-1,6-bisphosphatase III: ATN24_15275.
7. D-Fructose 6-phosphate + D-Glyceraldehyde 3-phosphate <=> D-Erythrose 4-phosphate + D-Xylulose 5-phosphate. Reaction R01067 (ATN24_00160, ATN24_00165, ATN24_14335, ATN24_14340, ATN24_14390, ATN24_14395, ATN24_14855, ATN24_18370), as in step 1 of reaction sequence 20.
8. D-Erythrose 4-phosphate + Glycerone phosphate <=> Sedoheptulose 1,7-bisphosphate. Sedoheptulose 1,7-bisphosphate <=> Glycerone phosphate + D-Erythrose 4-phosphate (R01829, EC 4.1.2.13). Catalysed by fructose-bisphosphate aldolase, class II: ATN24_10070.
9. From the product of step 7: D-Erythrose 4-phosphate + D-Fructose 6-phosphate <=> Sedoheptulose 7-phosphate + D-Glyceraldehyde 3-phosphate. Reaction R08575 (ATN24_14325, ATN24_14385, ATN24_14860, ATN24_17800, ATN24_18365), as in step 2 of reaction sequence 20.
10. From the product of step 8: Sedoheptulose 1,7-bisphosphate <=> Sedoheptulose 7-phosphate. Reaction R01845. No gene is listed for this step.
11. Sedoheptulose 7-phosphate + D-Glyceraldehyde 3-phosphate <=> D-Ribose 5-phosphate + D-Xylulose 5-phosphate. Reaction R01641 (ATN24_00160, ATN24_00165, ATN24_14335, ATN24_14340, ATN24_14390, ATN24_14395, ATN24_14855, ATN24_18370), as in step 3 of reaction sequence 20.
12. D-Ribose 5-phosphate <=> D-Ribulose 5-phosphate. Reaction R01056 (ATN24_17900, ATN24_03755), as in step 5 of reaction sequence 20.
13. From the product of step 11: D-Xylulose 5-phosphate <=> D-Ribulose 5-phosphate. Reaction R01529 (ATN24_07395, ATN24_14380), as in step 4 of reaction sequence 20.
14. D-Ribulose 5-phosphate <=> D-Ribulose 1,5-bisphosphate. Reaction R01523. No gene is listed for this step.

[Reaction sequence 42 (genes listed for only part of it)]
1. 5-Phospho-alpha-D-ribose 1-diphosphate + L-Glutamine <=> 5-Phosphoribosylamine. 5-Phosphoribosylamine + Diphosphate + L-Glutamate <=> L-Glutamine + 5-Phospho-alpha-D-ribose 1-diphosphate + H2O (R01072, EC 2.4.2.14). Catalysed by amidophosphoribosyltransferase: ATN24_06975.
2. 5-Phosphoribosylamine <=> 5'-Phosphoribosylglycinamide. ATP + 5-Phosphoribosylamine + Glycine <=> ADP + Orthophosphate + 5'-Phosphoribosylglycinamide (R04144, EC 6.3.4.13). Catalysed by phosphoribosylamine---glycine ligase: ATN24_06995.
3. 5'-Phosphoribosylglycinamide <=> 5'-Phosphoribosyl-N-formylglycinamide. 10-Formyltetrahydrofolate + 5'-Phosphoribosylglycinamide <=> Tetrahydrofolate + 5'-Phosphoribosyl-N-formylglycinamide (R04325, EC 2.1.2.2). Catalysed by phosphoribosylglycinamide formyltransferase 1: ATN24_06985.
4. 5'-Phosphoribosyl-N-formylglycinamide <=> 2-(Formamido)-N1-(5'-phosphoribosyl)acetamidine. ATP + 5'-Phosphoribosyl-N-formylglycinamide + L-Glutamine + H2O <=> ADP + Orthophosphate + 2-(Formamido)-N1-(5'-phosphoribosyl)acetamidine + L-Glutamate (R04463, EC 6.3.5.3). Catalysed by phosphoribosylformylglycinamidine synthase: ATN24_06960.
5. 2-(Formamido)-N1-(5'-phosphoribosyl)acetamidine <=> Aminoimidazole ribotide. ATP + 2-(Formamido)-N1-(5'-phosphoribosyl)acetamidine <=> ADP + Orthophosphate + Aminoimidazole ribotide (R04208, EC 6.3.3.1). Catalysed by phosphoribosylformylglycinamidine cyclo-ligase: ATN24_06980.
6. Aminoimidazole ribotide <=> 5-Carboxyamino-1-(5-phospho-D-ribosyl)imidazole. Reaction R07404. No gene is listed for this step.
7. 5-Carboxyamino-1-(5-phospho-D-ribosyl)imidazole <=> 1-(5-Phospho-D-ribosyl)-5-amino-4-imidazolecarboxylate (R07405, EC 5.4.99.18). Catalysed by 5-(carboxyamino)imidazole ribonucleotide mutase: ATN24_06965.
8. 1-(5-Phospho-D-ribosyl)-5-amino-4-imidazolecarboxylate <=> 1-(5'-Phosphoribosyl)-5-amino-4-(N-succinocarboxamide)-imidazole. ATP + 1-(5-Phospho-D-ribosyl)-5-amino-4-imidazolecarboxylate + L-Aspartate <=> ADP + Orthophosphate + 1-(5'-Phosphoribosyl)-5-amino-4-(N-succinocarboxamide)-imidazole (R04591, EC 6.3.2.6). Catalysed by phosphoribosylaminoimidazole-succinocarboxamide synthase: ATN24_06970.
9. 1-(5'-Phosphoribosyl)-5-amino-4-(N-succinocarboxamide)-imidazole <=> 1-(5'-Phosphoribosyl)-5-amino-4-imidazolecarboxamide. 1-(5'-Phosphoribosyl)-5-amino-4-(N-succinocarboxamide)-imidazole <=> Fumarate + 1-(5'-Phosphoribosyl)-5-amino-4-imidazolecarboxamide (R04559, EC 4.3.2.2). Catalysed by adenylosuccinate lyase: ATN24_07770.
10. 1-(5'-Phosphoribosyl)-5-amino-4-imidazolecarboxamide <=> 1-(5'-Phosphoribosyl)-5-formamido-4-imidazolecarboxamide. 10-Formyltetrahydrofolate + 1-(5'-Phosphoribosyl)-5-amino-4-imidazolecarboxamide <=> Tetrahydrofolate + 1-(5'-Phosphoribosyl)-5-formamido-4-imidazolecarboxamide (R04560, EC 2.1.2.3). Catalysed by phosphoribosylaminoimidazolecarboxamide formyltransferase / IMP cyclohydrolase: ATN24_06990, ATN24_18425.
11. 1-(5'-Phosphoribosyl)-5-formamido-4-imidazolecarboxamide <=> IMP. IMP + H2O <=> 1-(5'-Phosphoribosyl)-5-formamido-4-imidazolecarboxamide (R01127, EC 3.5.4.10). Catalysed by phosphoribosylaminoimidazolecarboxamide formyltransferase / IMP cyclohydrolase: ATN24_06990, ATN24_18425.

[Reaction sequence 43]
1. L-Aspartate <=> 4-Phospho-L-aspartate. Reaction R00480 (ATN24_06315, ATN24_07695), as in step 1 of reaction sequence 6.
2. 4-Phospho-L-aspartate <=> L-Aspartate 4-semialdehyde. Reaction R02291 (ATN24_11665), as in step 2 of reaction sequence 6.

The pathway described above: Metabolic pathways - Clostridium butyricum
KEGG pathway cbut01100
